Reactions with no subsystem in an organism or community that the file does not name (part 18 of 494)
Subsystem of ME_matrix_GlcAer_WT (opencobra/cobratoolbox), a genome-scale metabolic model of an organism or community that the file does not name. It holds 61636 reactions.

- GreA_mono + GreB_mono + Mfd_mono + NusA_mono + NusB_mono + NusG_mono + Rho_hexa + RplC_mono_me_spmd + RplD_mono + RplM_mono + RpoZ_mono + RpsD_mono_spmd + RpsJ_mono + transcr_ini_TU00495_cplx <-> transcr_elo_TU00495_cplx. tscr_elo_TU00495_ini_stab, no gene assigned.
- 89 ATP C10H12N5O13P3 + 103 CTP C9H12N3O14P3 + 104 GTP C10H12N5O14P3 + 3 H2O + transcr_elo_TU00495_cplx + 89 UTP C9H11N2O15P3 -> GreA_mono_inact + GreB_mono_inact + Mfd_mono_inact + NusA_mono_inact + NusB_mono_inact + NusG_mono_inact + Rho_hexa_inact + RplC_mono_me_spmd + RplD_mono + RplM_mono + RpoZ_mono_inact + RpsD_mono_spmd + RpsJ_mono + TU00495_DNA_neu + TU00495_RNA + 3 ADP C10H12N5O10P2 + 3 H+ + hRNAP_inact + 3 Phosphate + 382 Diphosphate. tscr_elo_term_TU00495_stab, no gene assigned.
- GreA_mono + GreB_mono + Mfd_mono + NusA_mono + NusB_mono + NusG_mono + Rho_hexa + RplC_mono_me_spmd + RplD_mono + RplM_mono + RpoZ_mono + RpsD_mono_spmd + RpsJ_mono + transcr_ini_TU00496_cplx <-> transcr_elo_TU00496_cplx. tscr_elo_TU00496_ini_stab, no gene assigned.
- 71 ATP C10H12N5O13P3 + 79 CTP C9H12N3O14P3 + 82 GTP C10H12N5O14P3 + 3 H2O + transcr_elo_TU00496_cplx + 52 UTP C9H11N2O15P3 -> GreA_mono_inact + GreB_mono_inact + Mfd_mono_inact + NusA_mono_inact + NusB_mono_inact + NusG_mono_inact + Rho_hexa_inact + RplC_mono_me_spmd + RplD_mono + RplM_mono + RpoZ_mono_inact + RpsD_mono_spmd + RpsJ_mono + TU00496_DNA_neu + TU00496_RNA + 3 ADP C10H12N5O10P2 + 3 H+ + hRNAP_inact + 3 Phosphate + 281 Diphosphate. tscr_elo_term_TU00496_stab, no gene assigned.
- GreA_mono + GreB_mono + Mfd_mono + NusA_mono + NusB_mono + NusG_mono + Rho_hexa + RplC_mono_me_spmd + RplD_mono + RplM_mono + RpoZ_mono + RpsD_mono_spmd + RpsJ_mono + transcr_ini_TU00497_cplx <-> transcr_elo_TU00497_cplx. tscr_elo_TU00497_ini_stab, no gene assigned.
- 17 ATP C10H12N5O13P3 + 14 CTP C9H12N3O14P3 + 19 GTP C10H12N5O14P3 + 3 H2O + transcr_elo_TU00497_cplx + 13 UTP C9H11N2O15P3 -> GreA_mono_inact + GreB_mono_inact + Mfd_mono_inact + NusA_mono_inact + NusB_mono_inact + NusG_mono_inact + Rho_hexa_inact + RplC_mono_me_spmd + RplD_mono + RplM_mono + RpoZ_mono_inact + RpsD_mono_spmd + RpsJ_mono + TU00497_DNA_neu + TU00497_RNA + 3 ADP C10H12N5O10P2 + 3 H+ + hRNAP_inact + 3 Phosphate + 60 Diphosphate. tscr_elo_term_TU00497_stab, no gene assigned.
- GreA_mono + GreB_mono + Mfd_mono + NusA_mono + NusB_mono + NusG_mono + Rho_hexa + RplC_mono_me_spmd + RplD_mono + RplM_mono + RpoZ_mono + RpsD_mono_spmd + RpsJ_mono + transcr_ini_TU00498_cplx <-> transcr_elo_TU00498_cplx. tscr_elo_TU00498_ini_stab, no gene assigned.
- 17 ATP C10H12N5O13P3 + 14 CTP C9H12N3O14P3 + 19 GTP C10H12N5O14P3 + 3 H2O + transcr_elo_TU00498_cplx + 13 UTP C9H11N2O15P3 -> GreA_mono_inact + GreB_mono_inact + Mfd_mono_inact + NusA_mono_inact + NusB_mono_inact + NusG_mono_inact + Rho_hexa_inact + RplC_mono_me_spmd + RplD_mono + RplM_mono + RpoZ_mono_inact + RpsD_mono_spmd + RpsJ_mono + TU00498_DNA_neu + TU00498_RNA + 3 ADP C10H12N5O10P2 + 3 H+ + hRNAP_inact + 3 Phosphate + 60 Diphosphate. tscr_elo_term_TU00498_stab, no gene assigned.
- GreA_mono + GreB_mono + Mfd_mono + NusA_mono + NusB_mono + NusG_mono + Rho_hexa + RplC_mono_me_spmd + RplD_mono + RplM_mono + RpoZ_mono + RpsD_mono_spmd + RpsJ_mono + transcr_ini_TU00499_cplx <-> transcr_elo_TU00499_cplx. tscr_elo_TU00499_ini_stab, no gene assigned.
- 17 ATP C10H12N5O13P3 + 14 CTP C9H12N3O14P3 + 19 GTP C10H12N5O14P3 + 3 H2O + transcr_elo_TU00499_cplx + 13 UTP C9H11N2O15P3 -> GreA_mono_inact + GreB_mono_inact + Mfd_mono_inact + NusA_mono_inact + NusB_mono_inact + NusG_mono_inact + Rho_hexa_inact + RplC_mono_me_spmd + RplD_mono + RplM_mono + RpoZ_mono_inact + RpsD_mono_spmd + RpsJ_mono + TU00499_DNA_neu + TU00499_RNA + 3 ADP C10H12N5O10P2 + 3 H+ + hRNAP_inact + 3 Phosphate + 60 Diphosphate. tscr_elo_term_TU00499_stab, no gene assigned.
- GreA_mono + GreB_mono + Mfd_mono + NusA_mono + NusB_mono + NusG_mono + Rho_hexa + RplC_mono_me_spmd + RplD_mono + RplM_mono + RpoZ_mono + RpsD_mono_spmd + RpsJ_mono + transcr_ini_TU00500_cplx <-> transcr_elo_TU00500_cplx. tscr_elo_TU00500_ini_stab, no gene assigned.
- 18 ATP C10H12N5O13P3 + 16 CTP C9H12N3O14P3 + 16 GTP C10H12N5O14P3 + 3 H2O + transcr_elo_TU00500_cplx + 12 UTP C9H11N2O15P3 -> GreA_mono_inact + GreB_mono_inact + Mfd_mono_inact + NusA_mono_inact + NusB_mono_inact + NusG_mono_inact + Rho_hexa_inact + RplC_mono_me_spmd + RplD_mono + RplM_mono + RpoZ_mono_inact + RpsD_mono_spmd + RpsJ_mono + TU00500_DNA_neu + TU00500_RNA + 3 ADP C10H12N5O10P2 + 3 H+ + hRNAP_inact + 3 Phosphate + 59 Diphosphate. tscr_elo_term_TU00500_stab, no gene assigned.
- GreA_mono + GreB_mono + Mfd_mono + NusA_mono + NusB_mono + NusG_mono + Rho_hexa + RplC_mono_me_spmd + RplD_mono + RplM_mono + RpoZ_mono + RpsD_mono_spmd + RpsJ_mono + transcr_ini_TU00501_cplx <-> transcr_elo_TU00501_cplx. tscr_elo_TU00501_ini_stab, no gene assigned.
- 15 ATP C10H12N5O13P3 + 16 CTP C9H12N3O14P3 + 19 GTP C10H12N5O14P3 + 3 H2O + transcr_elo_TU00501_cplx + 13 UTP C9H11N2O15P3 -> GreA_mono_inact + GreB_mono_inact + Mfd_mono_inact + NusA_mono_inact + NusB_mono_inact + NusG_mono_inact + Rho_hexa_inact + RplC_mono_me_spmd + RplD_mono + RplM_mono + RpoZ_mono_inact + RpsD_mono_spmd + RpsJ_mono + TU00501_DNA_neu + TU00501_RNA + 3 ADP C10H12N5O10P2 + 3 H+ + hRNAP_inact + 3 Phosphate + 60 Diphosphate. tscr_elo_term_TU00501_stab, no gene assigned.
- GreA_mono + GreB_mono + Mfd_mono + NusA_mono + NusB_mono + NusG_mono + Rho_hexa + RplC_mono_me_spmd + RplD_mono + RplM_mono + RpoZ_mono + RpsD_mono_spmd + RpsJ_mono + transcr_ini_TU00502_cplx <-> transcr_elo_TU00502_cplx. tscr_elo_TU00502_ini_stab, no gene assigned.
- 16 ATP C10H12N5O13P3 + 16 CTP C9H12N3O14P3 + 19 GTP C10H12N5O14P3 + 3 H2O + transcr_elo_TU00502_cplx + 12 UTP C9H11N2O15P3 -> GreA_mono_inact + GreB_mono_inact + Mfd_mono_inact + NusA_mono_inact + NusB_mono_inact + NusG_mono_inact + Rho_hexa_inact + RplC_mono_me_spmd + RplD_mono + RplM_mono + RpoZ_mono_inact + RpsD_mono_spmd + RpsJ_mono + TU00502_DNA_neu + TU00502_RNA + 3 ADP C10H12N5O10P2 + 3 H+ + hRNAP_inact + 3 Phosphate + 60 Diphosphate. tscr_elo_term_TU00502_stab, no gene assigned.
- GreA_mono + GreB_mono + Mfd_mono + NusA_mono + NusB_mono + NusG_mono + Rho_hexa + RplC_mono_me_spmd + RplD_mono + RplM_mono + RpoZ_mono + RpsD_mono_spmd + RpsJ_mono + transcr_ini_TU00503_cplx <-> transcr_elo_TU00503_cplx. tscr_elo_TU00503_ini_stab, no gene assigned.
- 94 ATP C10H12N5O13P3 + 99 CTP C9H12N3O14P3 + 126 GTP C10H12N5O14P3 + 3 H2O + transcr_elo_TU00503_cplx + 105 UTP C9H11N2O15P3 -> GreA_mono_inact + GreB_mono_inact + Mfd_mono_inact + NusA_mono_inact + NusB_mono_inact + NusG_mono_inact + Rho_hexa_inact + RplC_mono_me_spmd + RplD_mono + RplM_mono + RpoZ_mono_inact + RpsD_mono_spmd + RpsJ_mono + TU00503_DNA_neu + TU00503_RNA + 3 ADP C10H12N5O10P2 + 3 H+ + hRNAP_inact + 3 Phosphate + 421 Diphosphate. tscr_elo_term_TU00503_stab, no gene assigned.
- GreA_mono + GreB_mono + Mfd_mono + NusA_mono + NusB_mono + NusG_mono + Rho_hexa + RplC_mono_me_spmd + RplD_mono + RplM_mono + RpoZ_mono + RpsD_mono_spmd + RpsJ_mono + transcr_ini_TU00504_cplx <-> transcr_elo_TU00504_cplx. tscr_elo_TU00504_ini_stab, no gene assigned.
- 105 ATP C10H12N5O13P3 + 113 CTP C9H12N3O14P3 + 115 GTP C10H12N5O14P3 + 3 H2O + transcr_elo_TU00504_cplx + 96 UTP C9H11N2O15P3 -> GreA_mono_inact + GreB_mono_inact + Mfd_mono_inact + NusA_mono_inact + NusB_mono_inact + NusG_mono_inact + Rho_hexa_inact + RplC_mono_me_spmd + RplD_mono + RplM_mono + RpoZ_mono_inact + RpsD_mono_spmd + RpsJ_mono + TU00504_DNA_neu + TU00504_RNA + 3 ADP C10H12N5O10P2 + 3 H+ + hRNAP_inact + 3 Phosphate + 426 Diphosphate. tscr_elo_term_TU00504_stab, no gene assigned.
- GreA_mono + GreB_mono + Mfd_mono + NusA_mono + NusB_mono + NusG_mono + Rho_hexa + RplC_mono_me_spmd + RplD_mono + RplM_mono + RpoZ_mono + RpsD_mono_spmd + RpsJ_mono + transcr_ini_TU00505_cplx <-> transcr_elo_TU00505_cplx. tscr_elo_TU00505_ini_stab, no gene assigned.
- 68 ATP C10H12N5O13P3 + 77 CTP C9H12N3O14P3 + 82 GTP C10H12N5O14P3 + 3 H2O + transcr_elo_TU00505_cplx + 59 UTP C9H11N2O15P3 -> GreA_mono_inact + GreB_mono_inact + Mfd_mono_inact + NusA_mono_inact + NusB_mono_inact + NusG_mono_inact + Rho_hexa_inact + RplC_mono_me_spmd + RplD_mono + RplM_mono + RpoZ_mono_inact + RpsD_mono_spmd + RpsJ_mono + TU00505_DNA_neu + TU00505_RNA + 3 ADP C10H12N5O10P2 + 3 H+ + hRNAP_inact + 3 Phosphate + 283 Diphosphate. tscr_elo_term_TU00505_stab, no gene assigned.
- GreA_mono + GreB_mono + Mfd_mono + NusA_mono + NusB_mono + NusG_mono + Rho_hexa + RplC_mono_me_spmd + RplD_mono + RplM_mono + RpoZ_mono + RpsD_mono_spmd + RpsJ_mono + transcr_ini_TU00506_cplx <-> transcr_elo_TU00506_cplx. tscr_elo_TU00506_ini_stab, no gene assigned.
- 21 ATP C10H12N5O13P3 + 19 CTP C9H12N3O14P3 + 18 GTP C10H12N5O14P3 + 3 H2O + transcr_elo_TU00506_cplx + 14 UTP C9H11N2O15P3 -> GreA_mono_inact + GreB_mono_inact + Mfd_mono_inact + NusA_mono_inact + NusB_mono_inact + NusG_mono_inact + Rho_hexa_inact + RplC_mono_me_spmd + RplD_mono + RplM_mono + RpoZ_mono_inact + RpsD_mono_spmd + RpsJ_mono + TU00506_DNA_neu + TU00506_RNA + 3 ADP C10H12N5O10P2 + 3 H+ + hRNAP_inact + 3 Phosphate + 69 Diphosphate. tscr_elo_term_TU00506_stab, no gene assigned.
- GreA_mono + GreB_mono + Mfd_mono + NusA_mono + NusB_mono + NusG_mono + Rho_hexa + RplC_mono_me_spmd + RplD_mono + RplM_mono + RpoZ_mono + RpsD_mono_spmd + RpsJ_mono + transcr_ini_TU00507_cplx <-> transcr_elo_TU00507_cplx. tscr_elo_TU00507_ini_stab, no gene assigned.
- 161 ATP C10H12N5O13P3 + 184 CTP C9H12N3O14P3 + 176 GTP C10H12N5O14P3 + 3 H2O + transcr_elo_TU00507_cplx + 170 UTP C9H11N2O15P3 -> GreA_mono_inact + GreB_mono_inact + Mfd_mono_inact + NusA_mono_inact + NusB_mono_inact + NusG_mono_inact + Rho_hexa_inact + RplC_mono_me_spmd + RplD_mono + RplM_mono + RpoZ_mono_inact + RpsD_mono_spmd + RpsJ_mono + TU00507_DNA_neu + TU00507_RNA + 3 ADP C10H12N5O10P2 + 3 H+ + hRNAP_inact + 3 Phosphate + 688 Diphosphate. tscr_elo_term_TU00507_stab, no gene assigned.
- GreA_mono + GreB_mono + Mfd_mono + NusA_mono + NusB_mono + NusG_mono + Rho_hexa + RplC_mono_me_spmd + RplD_mono + RplM_mono + RpoZ_mono + RpsD_mono_spmd + RpsJ_mono + transcr_ini_TU00508_cplx <-> transcr_elo_TU00508_cplx. tscr_elo_TU00508_ini_stab, no gene assigned.
- 19 ATP C10H12N5O13P3 + 22 CTP C9H12N3O14P3 + 22 GTP C10H12N5O14P3 + 3 H2O + transcr_elo_TU00508_cplx + 12 UTP C9H11N2O15P3 -> GreA_mono_inact + GreB_mono_inact + Mfd_mono_inact + NusA_mono_inact + NusB_mono_inact + NusG_mono_inact + Rho_hexa_inact + RplC_mono_me_spmd + RplD_mono + RplM_mono + RpoZ_mono_inact + RpsD_mono_spmd + RpsJ_mono + TU00508_DNA_neu + TU00508_RNA + 3 ADP C10H12N5O10P2 + 3 H+ + hRNAP_inact + 3 Phosphate + 72 Diphosphate. tscr_elo_term_TU00508_stab, no gene assigned.
- GreA_mono + GreB_mono + Mfd_mono + NusA_mono + NusB_mono + NusG_mono + Rho_hexa + RplC_mono_me_spmd + RplD_mono + RplM_mono + RpoZ_mono + RpsD_mono_spmd + RpsJ_mono + transcr_ini_TU00509_cplx <-> transcr_elo_TU00509_cplx. tscr_elo_TU00509_ini_stab, no gene assigned.
- 19 ATP C10H12N5O13P3 + 21 CTP C9H12N3O14P3 + 21 GTP C10H12N5O14P3 + 3 H2O + transcr_elo_TU00509_cplx + 14 UTP C9H11N2O15P3 -> GreA_mono_inact + GreB_mono_inact + Mfd_mono_inact + NusA_mono_inact + NusB_mono_inact + NusG_mono_inact + Rho_hexa_inact + RplC_mono_me_spmd + RplD_mono + RplM_mono + RpoZ_mono_inact + RpsD_mono_spmd + RpsJ_mono + TU00509_DNA_neu + TU00509_RNA + 3 ADP C10H12N5O10P2 + 3 H+ + hRNAP_inact + 3 Phosphate + 72 Diphosphate. tscr_elo_term_TU00509_stab, no gene assigned.
- GreA_mono + GreB_mono + Mfd_mono + NusA_mono + NusB_mono + NusG_mono + Rho_hexa + RplC_mono_me_spmd + RplD_mono + RplM_mono + RpoZ_mono + RpsD_mono_spmd + RpsJ_mono + transcr_ini_TU00510_cplx <-> transcr_elo_TU00510_cplx. tscr_elo_TU00510_ini_stab, no gene assigned.
- 19 ATP C10H12N5O13P3 + 22 CTP C9H12N3O14P3 + 22 GTP C10H12N5O14P3 + 3 H2O + transcr_elo_TU00510_cplx + 12 UTP C9H11N2O15P3 -> GreA_mono_inact + GreB_mono_inact + Mfd_mono_inact + NusA_mono_inact + NusB_mono_inact + NusG_mono_inact + Rho_hexa_inact + RplC_mono_me_spmd + RplD_mono + RplM_mono + RpoZ_mono_inact + RpsD_mono_spmd + RpsJ_mono + TU00510_DNA_neu + TU00510_RNA + 3 ADP C10H12N5O10P2 + 3 H+ + hRNAP_inact + 3 Phosphate + 72 Diphosphate. tscr_elo_term_TU00510_stab, no gene assigned.
- GreA_mono + GreB_mono + Mfd_mono + NusA_mono + NusB_mono + NusG_mono + Rho_hexa + RplC_mono_me_spmd + RplD_mono + RplM_mono + RpoZ_mono + RpsD_mono_spmd + RpsJ_mono + transcr_ini_TU00512_cplx <-> transcr_elo_TU00512_cplx. tscr_elo_TU00512_ini_stab, no gene assigned.
- 62 ATP C10H12N5O13P3 + 77 CTP C9H12N3O14P3 + 85 GTP C10H12N5O14P3 + 3 H2O + transcr_elo_TU00512_cplx + 66 UTP C9H11N2O15P3 -> GreA_mono_inact + GreB_mono_inact + Mfd_mono_inact + NusA_mono_inact + NusB_mono_inact + NusG_mono_inact + Rho_hexa_inact + RplC_mono_me_spmd + RplD_mono + RplM_mono + RpoZ_mono_inact + RpsD_mono_spmd + RpsJ_mono + TU00512_DNA_neu + TU00512_RNA + 3 ADP C10H12N5O10P2 + 3 H+ + hRNAP_inact + 3 Phosphate + 287 Diphosphate. tscr_elo_term_TU00512_stab, no gene assigned.
- GreA_mono + GreB_mono + Mfd_mono + NusA_mono + NusB_mono + NusG_mono + Rho_hexa + RplC_mono_me_spmd + RplD_mono + RplM_mono + RpoZ_mono + RpsD_mono_spmd + RpsJ_mono + transcr_ini_TU00513_cplx <-> transcr_elo_TU00513_cplx. tscr_elo_TU00513_ini_stab, no gene assigned.
- 19 ATP C10H12N5O13P3 + 25 CTP C9H12N3O14P3 + 21 GTP C10H12N5O14P3 + 3 H2O + transcr_elo_TU00513_cplx + 12 UTP C9H11N2O15P3 -> GreA_mono_inact + GreB_mono_inact + Mfd_mono_inact + NusA_mono_inact + NusB_mono_inact + NusG_mono_inact + Rho_hexa_inact + RplC_mono_me_spmd + RplD_mono + RplM_mono + RpoZ_mono_inact + RpsD_mono_spmd + RpsJ_mono + TU00513_DNA_neu + TU00513_RNA + 3 ADP C10H12N5O10P2 + 3 H+ + hRNAP_inact + 3 Phosphate + 74 Diphosphate. tscr_elo_term_TU00513_stab, no gene assigned.
- GreA_mono + GreB_mono + Mfd_mono + NusA_mono + NusB_mono + NusG_mono + Rho_hexa + RplC_mono_me_spmd + RplD_mono + RplM_mono + RpoZ_mono + RpsD_mono_spmd + RpsJ_mono + transcr_ini_TU00514_cplx <-> transcr_elo_TU00514_cplx. tscr_elo_TU00514_ini_stab, no gene assigned.
- 42 ATP C10H12N5O13P3 + 48 CTP C9H12N3O14P3 + 51 GTP C10H12N5O14P3 + 3 H2O + transcr_elo_TU00514_cplx + 37 UTP C9H11N2O15P3 -> GreA_mono_inact + GreB_mono_inact + Mfd_mono_inact + NusA_mono_inact + NusB_mono_inact + NusG_mono_inact + Rho_hexa_inact + RplC_mono_me_spmd + RplD_mono + RplM_mono + RpoZ_mono_inact + RpsD_mono_spmd + RpsJ_mono + TU00514_DNA_neu + TU00514_RNA + 3 ADP C10H12N5O10P2 + 3 H+ + hRNAP_inact + 3 Phosphate + 175 Diphosphate. tscr_elo_term_TU00514_stab, no gene assigned.
- GreA_mono + GreB_mono + Mfd_mono + NusA_mono + NusB_mono + NusG_mono + Rho_hexa + RplC_mono_me_spmd + RplD_mono + RplM_mono + RpoZ_mono + RpsD_mono_spmd + RpsJ_mono + transcr_ini_TU00515_cplx <-> transcr_elo_TU00515_cplx. tscr_elo_TU00515_ini_stab, no gene assigned.
- 217 ATP C10H12N5O13P3 + 216 CTP C9H12N3O14P3 + 229 GTP C10H12N5O14P3 + 3 H2O + transcr_elo_TU00515_cplx + 187 UTP C9H11N2O15P3 -> GreA_mono_inact + GreB_mono_inact + Mfd_mono_inact + NusA_mono_inact + NusB_mono_inact + NusG_mono_inact + Rho_hexa_inact + RplC_mono_me_spmd + RplD_mono + RplM_mono + RpoZ_mono_inact + RpsD_mono_spmd + RpsJ_mono + TU00515_DNA_neu + TU00515_RNA + 3 ADP C10H12N5O10P2 + 3 H+ + hRNAP_inact + 3 Phosphate + 846 Diphosphate. tscr_elo_term_TU00515_stab, no gene assigned.
- GreA_mono + GreB_mono + Mfd_mono + NusA_mono + NusB_mono + NusG_mono + Rho_hexa + RplC_mono_me_spmd + RplD_mono + RplM_mono + RpoZ_mono + RpsD_mono_spmd + RpsJ_mono + transcr_ini_TU00516_cplx <-> transcr_elo_TU00516_cplx. tscr_elo_TU00516_ini_stab, no gene assigned.
- 15 ATP C10H12N5O13P3 + 19 CTP C9H12N3O14P3 + 14 GTP C10H12N5O14P3 + 3 H2O + transcr_elo_TU00516_cplx + 13 UTP C9H11N2O15P3 -> GreA_mono_inact + GreB_mono_inact + Mfd_mono_inact + NusA_mono_inact + NusB_mono_inact + NusG_mono_inact + Rho_hexa_inact + RplC_mono_me_spmd + RplD_mono + RplM_mono + RpoZ_mono_inact + RpsD_mono_spmd + RpsJ_mono + TU00516_DNA_neu + TU00516_RNA + 3 ADP C10H12N5O10P2 + 3 H+ + hRNAP_inact + 3 Phosphate + 58 Diphosphate. tscr_elo_term_TU00516_stab, no gene assigned.
- GreA_mono + GreB_mono + Mfd_mono + NusA_mono + NusB_mono + NusG_mono + Rho_hexa + RplC_mono_me_spmd + RplD_mono + RplM_mono + RpoZ_mono + RpsD_mono_spmd + RpsJ_mono + transcr_ini_TU00518_cplx <-> transcr_elo_TU00518_cplx. tscr_elo_TU00518_ini_stab, no gene assigned.
- 17 ATP C10H12N5O13P3 + 19 CTP C9H12N3O14P3 + 21 GTP C10H12N5O14P3 + 3 H2O + transcr_elo_TU00518_cplx + 17 UTP C9H11N2O15P3 -> GreA_mono_inact + GreB_mono_inact + Mfd_mono_inact + NusA_mono_inact + NusB_mono_inact + NusG_mono_inact + Rho_hexa_inact + RplC_mono_me_spmd + RplD_mono + RplM_mono + RpoZ_mono_inact + RpsD_mono_spmd + RpsJ_mono + TU00518_DNA_neu + TU00518_RNA + 3 ADP C10H12N5O10P2 + 3 H+ + hRNAP_inact + 3 Phosphate + 71 Diphosphate. tscr_elo_term_TU00518_stab, no gene assigned.
- GreA_mono + GreB_mono + Mfd_mono + NusA_mono + NusB_mono + NusG_mono + Rho_hexa + RplC_mono_me_spmd + RplD_mono + RplM_mono + RpoZ_mono + RpsD_mono_spmd + RpsJ_mono + transcr_ini_TU00519_cplx <-> transcr_elo_TU00519_cplx. tscr_elo_TU00519_ini_stab, no gene assigned.
- 15 ATP C10H12N5O13P3 + 17 CTP C9H12N3O14P3 + 19 GTP C10H12N5O14P3 + 3 H2O + transcr_elo_TU00519_cplx + 13 UTP C9H11N2O15P3 -> GreA_mono_inact + GreB_mono_inact + Mfd_mono_inact + NusA_mono_inact + NusB_mono_inact + NusG_mono_inact + Rho_hexa_inact + RplC_mono_me_spmd + RplD_mono + RplM_mono + RpoZ_mono_inact + RpsD_mono_spmd + RpsJ_mono + TU00519_DNA_neu + TU00519_RNA + 3 ADP C10H12N5O10P2 + 3 H+ + hRNAP_inact + 3 Phosphate + 61 Diphosphate. tscr_elo_term_TU00519_stab, no gene assigned.
- GreA_mono + GreB_mono + Mfd_mono + NusA_mono + NusB_mono + NusG_mono + Rho_hexa + RplC_mono_me_spmd + RplD_mono + RplM_mono + RpoZ_mono + RpsD_mono_spmd + RpsJ_mono + transcr_ini_TU00520_cplx <-> transcr_elo_TU00520_cplx. tscr_elo_TU00520_ini_stab, no gene assigned.
- 15 ATP C10H12N5O13P3 + 16 CTP C9H12N3O14P3 + 19 GTP C10H12N5O14P3 + 3 H2O + transcr_elo_TU00520_cplx + 13 UTP C9H11N2O15P3 -> GreA_mono_inact + GreB_mono_inact + Mfd_mono_inact + NusA_mono_inact + NusB_mono_inact + NusG_mono_inact + Rho_hexa_inact + RplC_mono_me_spmd + RplD_mono + RplM_mono + RpoZ_mono_inact + RpsD_mono_spmd + RpsJ_mono + TU00520_DNA_neu + TU00520_RNA + 3 ADP C10H12N5O10P2 + 3 H+ + hRNAP_inact + 3 Phosphate + 60 Diphosphate. tscr_elo_term_TU00520_stab, no gene assigned.
- GreA_mono + GreB_mono + Mfd_mono + NusA_mono + NusB_mono + NusG_mono + Rho_hexa + RplC_mono_me_spmd + RplD_mono + RplM_mono + RpoZ_mono + RpsD_mono_spmd + RpsJ_mono + transcr_ini_TU00521_cplx <-> transcr_elo_TU00521_cplx. tscr_elo_TU00521_ini_stab, no gene assigned.
- 68 ATP C10H12N5O13P3 + 80 CTP C9H12N3O14P3 + 93 GTP C10H12N5O14P3 + 3 H2O + transcr_elo_TU00521_cplx + 69 UTP C9H11N2O15P3 -> GreA_mono_inact + GreB_mono_inact + Mfd_mono_inact + NusA_mono_inact + NusB_mono_inact + NusG_mono_inact + Rho_hexa_inact + RplC_mono_me_spmd + RplD_mono + RplM_mono + RpoZ_mono_inact + RpsD_mono_spmd + RpsJ_mono + TU00521_DNA_neu + TU00521_RNA + 3 ADP C10H12N5O10P2 + 3 H+ + hRNAP_inact + 3 Phosphate + 307 Diphosphate. tscr_elo_term_TU00521_stab, no gene assigned.
- GreA_mono + GreB_mono + Mfd_mono + NusA_mono + NusB_mono + NusG_mono + Rho_hexa + RplC_mono_me_spmd + RplD_mono + RplM_mono + RpoZ_mono + RpsD_mono_spmd + RpsJ_mono + transcr_ini_TU343_cplx <-> transcr_elo_TU343_cplx. tscr_elo_TU343_ini_stab, no gene assigned.
- 16 ATP C10H12N5O13P3 + 22 CTP C9H12N3O14P3 + 15 GTP C10H12N5O14P3 + 3 H2O + transcr_elo_TU343_cplx + 11 UTP C9H11N2O15P3 -> GreA_mono_inact + GreB_mono_inact + Mfd_mono_inact + NusA_mono_inact + NusB_mono_inact + NusG_mono_inact + Rho_hexa_inact + RplC_mono_me_spmd + RplD_mono + RplM_mono + RpoZ_mono_inact + RpsD_mono_spmd + RpsJ_mono + TU343_DNA_neu + TU343_RNA + 3 ADP C10H12N5O10P2 + 3 H+ + hRNAP_inact + 3 Phosphate + 61 Diphosphate. tscr_elo_term_TU343_stab, no gene assigned.
- GreA_mono + GreB_mono + Mfd_mono + NusA_mono + NusB_mono + NusG_mono + Rho_hexa + RplC_mono_me_spmd + RplD_mono + RplM_mono + RpoZ_mono + RpsD_mono_spmd + RpsJ_mono + transcr_ini_TU543_cplx <-> transcr_elo_TU543_cplx. tscr_elo_TU543_ini_stab, no gene assigned.
- 84 ATP C10H12N5O13P3 + 97 CTP C9H12N3O14P3 + 127 GTP C10H12N5O14P3 + 3 H2O + transcr_elo_TU543_cplx + 56 UTP C9H11N2O15P3 -> GreA_mono_inact + GreB_mono_inact + Mfd_mono_inact + NusA_mono_inact + NusB_mono_inact + NusG_mono_inact + Rho_hexa_inact + RplC_mono_me_spmd + RplD_mono + RplM_mono + RpoZ_mono_inact + RpsD_mono_spmd + RpsJ_mono + TU543_DNA_neu + TU543_RNA + 3 ADP C10H12N5O10P2 + 3 H+ + hRNAP_inact + 3 Phosphate + 361 Diphosphate. tscr_elo_term_TU543_stab, no gene assigned.
- GreA_mono + GreB_mono + Mfd_mono + NusA_mono + NusB_mono + NusG_mono + Rho_hexa + RplC_mono_me_spmd + RplD_mono + RplM_mono + RpoZ_mono + RpsD_mono_spmd + RpsJ_mono + transcr_ini_b0206_cplx <-> transcr_elo_b0206_cplx. tscr_elo_b0206_ini_stab, no gene assigned.
- 11 ATP C10H12N5O13P3 + 20 CTP C9H12N3O14P3 + 20 GTP C10H12N5O14P3 + 3 H2O + transcr_elo_b0206_cplx + 13 UTP C9H11N2O15P3 -> GreA_mono_inact + GreB_mono_inact + Mfd_mono_inact + NusA_mono_inact + NusB_mono_inact + NusG_mono_inact + Rho_hexa_inact + RplC_mono_me_spmd + RplD_mono + RplM_mono + RpoZ_mono_inact + RpsD_mono_spmd + RpsJ_mono + 3 ADP C10H12N5O10P2 + b0206_DNA_neu + b0206_RNA_pre + 3 H+ + hRNAP_inact + 3 Phosphate + 61 Diphosphate. tscr_elo_term_b0206_stab, no gene assigned.
- GreA_mono + GreB_mono + Mfd_mono + NusA_mono + NusB_mono + NusG_mono + Rho_hexa + RplC_mono_me_spmd + RplD_mono + RplM_mono + RpoZ_mono + RpsD_mono_spmd + RpsJ_mono + transcr_ini_b3760_cplx <-> transcr_elo_b3760_cplx. tscr_elo_b3760_ini_stab, no gene assigned.
- 11 ATP C10H12N5O13P3 + 20 CTP C9H12N3O14P3 + 20 GTP C10H12N5O14P3 + 3 H2O + transcr_elo_b3760_cplx + 13 UTP C9H11N2O15P3 -> GreA_mono_inact + GreB_mono_inact + Mfd_mono_inact + NusA_mono_inact + NusB_mono_inact + NusG_mono_inact + Rho_hexa_inact + RplC_mono_me_spmd + RplD_mono + RplM_mono + RpoZ_mono_inact + RpsD_mono_spmd + RpsJ_mono + 3 ADP C10H12N5O10P2 + b3760_DNA_neu + b3760_RNA_pre + 3 H+ + hRNAP_inact + 3 Phosphate + 61 Diphosphate. tscr_elo_term_b3760_stab, no gene assigned.
- GreA_mono + GreB_mono + Mfd_mono + NusA_mono + NusB_mono + NusG_mono + Rho_hexa + RplC_mono_me_spmd + RplD_mono + RplM_mono + RpoZ_mono + RpsD_mono_spmd + RpsJ_mono + transcr_ini_b3761_cplx <-> transcr_elo_b3761_cplx. tscr_elo_b3761_ini_stab, no gene assigned.
- 13 ATP C10H12N5O13P3 + 19 CTP C9H12N3O14P3 + 18 GTP C10H12N5O14P3 + 3 H2O + transcr_elo_b3761_cplx + 13 UTP C9H11N2O15P3 -> GreA_mono_inact + GreB_mono_inact + Mfd_mono_inact + NusA_mono_inact + NusB_mono_inact + NusG_mono_inact + Rho_hexa_inact + RplC_mono_me_spmd + RplD_mono + RplM_mono + RpoZ_mono_inact + RpsD_mono_spmd + RpsJ_mono + 3 ADP C10H12N5O10P2 + b3761_DNA_neu + b3761_RNA_pre + 3 H+ + hRNAP_inact + 3 Phosphate + 60 Diphosphate. tscr_elo_term_b3761_stab, no gene assigned.
- b3761_DNA_neu -> b3761_DNA_act. b3761_DNA_act_bind, no gene assigned.
- RNase_E_tetra + RNase_Gen + RNase_P_cplx + b3761_RNA_pre <-> b3761_RNA_cut_cplx. b3761_trimming_cplx, no gene assigned.
- b3761_RNA_cut_cplx + H2O -> RNase_E_tetra_inact + RNase_Gen_inact + RNase_P_cplx_inact + b3761_RNA + H+ + Diphosphate. b3761_trimming, no gene assigned.
- RNase_Gen_inact -> RNase_Gen + RNase_Gen_Prot_min_slack + RNase_Gen_Prot_max_slack. RNase_Gen_RECYCL, no gene assigned.
- RNase_E_tetra + RNase_G_dim + RNase_Gen + RNase_III_dim + RNase_P_cplx + RNase_T_dim + RNase_m16 + RNase_m23 + RNase [mitochondrion] + TU0-1182_RNA <-> TU0-1182_RNA_cut_cplx. TU0-1182_cutting_cplx, no gene assigned.
- TU0-1182_RNA_cut_cplx + 460 H2O -> RNase_E_tetra_inact + RNase_G_dim_inact + RNase_Gen_inact + RNase_III_dim_inact + RNase_P_cplx_inact + RNase_T_dim_inact + RNase_m16_inact + RNase_m23_inact + RNase_m5_inact + 145 AMP C10H12N5O7P + b3968_v1_RNA + b3969_v1_RNA + b3970_v1_RNA + b3971_v1_RNA + 83 CMP C9H12N3O8P + 106 GMP C10H12N5O8P + 460 H+ + Diphosphate + 122 UMP C9H11N2O9P. TU0-1182_cutting, no gene assigned.
- RNase_G_dim_inact -> RNase_G_dim + RNase_G_dim_Prot_min_slack + RNase_G_dim_Prot_max_slack. RNase_G_dim_RECYCL, no gene assigned.
- 2 Rng_mono <-> RNase_G_dim. RNase_G_DIM, no gene assigned.
- RNase_E_tetra + RNase_G_dim + RNase_Gen + RNase_III_dim + RNase_P_cplx + RNase_T_dim + RNase_m16 + RNase_m23 + RNase [mitochondrion] + TU0-1183_RNA <-> TU0-1183_RNA_cut_cplx. TU0-1183_cutting_cplx, no gene assigned.
- TU0-1183_RNA_cut_cplx + 374 H2O -> RNase_E_tetra_inact + RNase_G_dim_inact + RNase_Gen_inact + RNase_III_dim_inact + RNase_P_cplx_inact + RNase_T_dim_inact + RNase_m16_inact + RNase_m23_inact + RNase_m5_inact + 118 AMP C10H12N5O7P + b3756_v1_RNA + b3757_v1_RNA + b3758_v1_RNA + b3759_v1_RNA + 66 CMP C9H12N3O8P + 86 GMP C10H12N5O8P + 374 H+ + Diphosphate + 100 UMP C9H11N2O9P. TU0-1183_cutting, no gene assigned.
- RNase_P_cplx_inact -> RNase_P_cplx + RNase_P_cplx_Prot_min_slack + RNase_P_cplx_Prot_max_slack. RNase_P_cplx_RECYCL, no gene assigned.
- RNase_E_tetra + RNase_G_dim + RNase_Gen + RNase_III_dim + RNase_P_cplx + RNase_T_dim + RNase_m16 + RNase_m23 + RNase [mitochondrion] + TU0-1184_RNA <-> TU0-1184_RNA_cut_cplx. TU0-1184_cutting_cplx, no gene assigned.
- TU0-1184_RNA_cut_cplx + 374 H2O -> RNase_E_tetra_inact + RNase_G_dim_inact + RNase_Gen_inact + RNase_III_dim_inact + RNase_P_cplx_inact + RNase_T_dim_inact + RNase_m16_inact + RNase_m23_inact + RNase_m5_inact + 118 AMP C10H12N5O7P + b3756_RNA + b3757_RNA + b3758_RNA + b3759_RNA + 66 CMP C9H12N3O8P + 86 GMP C10H12N5O8P + 374 H+ + Diphosphate + 100 UMP C9H11N2O9P. TU0-1184_cutting, no gene assigned.
- RNase_T_dim_inact -> RNase_T_dim + RNase_T_dim_Prot_min_slack + RNase_T_dim_Prot_max_slack. RNase_T_dim_RECYCL, no gene assigned.
- RNase_T_dim -> RNase_Gen. RNase_Gen_FORMa, no gene assigned.
- RNase_E_tetra + RNase_G_dim + RNase_Gen + RNase_III_dim + RNase_P_cplx + RNase_T_dim + RNase_m16 + RNase_m23 + RNase [mitochondrion] + TU0-1186_RNA <-> TU0-1186_RNA_cut_cplx. TU0-1186_cutting_cplx, no gene assigned.
- TU0-1186_RNA_cut_cplx + 375 H2O -> RNase_E_tetra_inact + RNase_G_dim_inact + RNase_Gen_inact + RNase_III_dim_inact + RNase_P_cplx_inact + RNase_T_dim_inact + RNase_m16_inact + RNase_m23_inact + RNase_m5_inact + 118 AMP C10H12N5O7P + b4007_RNA + b4008_RNA + b4009_RNA + b4010_RNA + 66 CMP C9H12N3O8P + 85 GMP C10H12N5O8P + 375 H+ + Diphosphate + 102 UMP C9H11N2O9P. TU0-1186_cutting, no gene assigned.
- RNase_m16_inact -> RNase_m16 + RNase_m16_Prot_min_slack + RNase_m16_Prot_max_slack. RNase_m16_RECYCL, no gene assigned.
- RNase_E_tetra + RNase_G_dim + RNase_Gen + RNase_III_dim + RNase_P_cplx + RNase_T_dim + RNase_m16 + RNase_m23 + RNase [mitochondrion] + TU0-1187_RNA <-> TU0-1187_RNA_cut_cplx. TU0-1187_cutting_cplx, no gene assigned.
- TU0-1187_RNA_cut_cplx + 451 H2O -> RNase_E_tetra_inact + RNase_G_dim_inact + RNase_Gen_inact + RNase_III_dim_inact + RNase_P_cplx_inact + RNase_T_dim_inact + RNase_m16_inact + RNase_m23_inact + RNase_m5_inact + 141 AMP C10H12N5O7P + b2588_v1_RNA + b2589_v1_RNA + b2590_v1_RNA + b2591_v1_RNA + 82 CMP C9H12N3O8P + 101 GMP C10H12N5O8P + 451 H+ + Diphosphate + 123 UMP C9H11N2O9P. TU0-1187_cutting, no gene assigned.
- RNase_m23_inact -> RNase_m23 + RNase_m23_Prot_min_slack + RNase_m23_Prot_max_slack. RNase_m23_RECYCL, no gene assigned.
- RNase_E_tetra + RNase_G_dim + RNase_Gen + RNase_III_dim + RNase_P_cplx + RNase_T_dim + RNase_m16 + RNase_m23 + RNase [mitochondrion] + TU0-1188_RNA <-> TU0-1188_RNA_cut_cplx. TU0-1188_cutting_cplx, no gene assigned.
- TU0-1188_RNA_cut_cplx + 451 H2O -> RNase_E_tetra_inact + RNase_G_dim_inact + RNase_Gen_inact + RNase_III_dim_inact + RNase_P_cplx_inact + RNase_T_dim_inact + RNase_m16_inact + RNase_m23_inact + RNase_m5_inact + 141 AMP C10H12N5O7P + b2588_RNA + b2589_RNA + b2590_RNA + b2591_RNA + 82 CMP C9H12N3O8P + 101 GMP C10H12N5O8P + 451 H+ + Diphosphate + 123 UMP C9H11N2O9P. TU0-1188_cutting, no gene assigned.
- b2588_RNA -> rrfG. rrfGa_RENAME, no gene assigned.
- rrfG -> 5S_rRNA. 5S_rRNA_FORM7, no gene assigned.
- MeT_23S_1618 + amet + b2589_RNA <-> b2589_RNA_MeT_23S_1618. b2589_RNA_modif_1, no gene assigned.
- b2589_RNA_MeT_23S_1618 -> MeT_23S_1618_inact + S-Adenosyl-L-homocysteine + b2589_RNA_1 + H+. b2589_RNA_modif_2, no gene assigned.
- MeT_23S_1618_inact -> MeT_23S_1618 + MeT_23S_1618_Prot_min_slack + MeT_23S_1618_Prot_max_slack. MeT_23S_1618_RECYCL, no gene assigned.
- MeT_23S_1618 + amet + b0204_RNA <-> b0204_RNA_MeT_23S_1618. b0204_RNA_modif_1, no gene assigned.
- b0204_RNA_MeT_23S_1618 -> MeT_23S_1618_inact + S-Adenosyl-L-homocysteine + b0204_RNA_1 + H+. b0204_RNA_modif_2, no gene assigned.
- MeT_23S_1835 + amet + b0204_RNA_1 <-> b0204_RNA_1_MeT_23S_1835. b0204_RNA_1_modif_1, no gene assigned.
- b0204_RNA_1_MeT_23S_1835 -> MeT_23S_1835_inact + S-Adenosyl-L-homocysteine + b0204_RNA_2 + H+. b0204_RNA_1_modif_2, no gene assigned.
- MeT_23S_1835_inact -> MeT_23S_1835 + MeT_23S_1835_Prot_min_slack + MeT_23S_1835_Prot_max_slack. MeT_23S_1835_RECYCL, no gene assigned.
- MeT_23S_1835 + amet + b0204_v1_RNA_1 <-> b0204_v1_RNA_1_MeT_23S_1835. b0204_v1_RNA_1_modif_1, no gene assigned.
- b0204_v1_RNA_1_MeT_23S_1835 -> MeT_23S_1835_inact + S-Adenosyl-L-homocysteine + b0204_v1_RNA_2 + H+. b0204_v1_RNA_1_modif_2, no gene assigned.
- RluD_mono + b0204_v1_RNA_2 <-> b0204_v1_RNA_2_RluD_mono. b0204_v1_RNA_2_modif_1, no gene assigned.
- b0204_v1_RNA_2_RluD_mono -> RluD_mono_inact + b0204_v1_RNA_3. b0204_v1_RNA_2_modif_2, no gene assigned.
- RluD_mono_inact -> RluD_mono + RluD_mono_Prot_min_slack + RluD_mono_Prot_max_slack. RluD_mono_RECYCL, no gene assigned.
- RluD_mono + b0204_RNA_2 <-> b0204_RNA_2_RluD_mono. b0204_RNA_2_modif_1, no gene assigned.
- b0204_RNA_2_RluD_mono -> RluD_mono_inact + b0204_RNA_3. b0204_RNA_2_modif_2, no gene assigned.
- RluD_mono + amet + b0204_RNA_3 <-> b0204_RNA_3_RluD_mono. b0204_RNA_3_modif_1, no gene assigned.
- b0204_RNA_3_RluD_mono -> RluD_mono_inact + S-Adenosyl-L-homocysteine + b0204_RNA_4 + H+. b0204_RNA_3_modif_2, no gene assigned.
- RluD_mono + b0204_RNA_4 <-> b0204_RNA_4_RluD_mono. b0204_RNA_4_modif_1, no gene assigned.
- b0204_RNA_4_RluD_mono -> RluD_mono_inact + b0204_RNA_5. b0204_RNA_4_modif_2, no gene assigned.
- RluD_mono + amet + b0204_v1_RNA_3 <-> b0204_v1_RNA_3_RluD_mono. b0204_v1_RNA_3_modif_1, no gene assigned.
- b0204_v1_RNA_3_RluD_mono -> RluD_mono_inact + S-Adenosyl-L-homocysteine + b0204_v1_RNA_4 + H+. b0204_v1_RNA_3_modif_2, no gene assigned.
- RluD_mono + b0204_v1_RNA_4 <-> b0204_v1_RNA_4_RluD_mono. b0204_v1_RNA_4_modif_1, no gene assigned.
- b0204_v1_RNA_4_RluD_mono -> RluD_mono_inact + b0204_v1_RNA_5. b0204_v1_RNA_4_modif_2, no gene assigned.
- RluD_mono + b2589_RNA_2 <-> b2589_RNA_2_RluD_mono. b2589_RNA_2_modif_1, no gene assigned.
- b2589_RNA_2_RluD_mono -> RluD_mono_inact + b2589_RNA_3. b2589_RNA_2_modif_2, no gene assigned.
- RluD_mono + amet + b2589_RNA_3 <-> b2589_RNA_3_RluD_mono. b2589_RNA_3_modif_1, no gene assigned.
- b2589_RNA_3_RluD_mono -> RluD_mono_inact + S-Adenosyl-L-homocysteine + b2589_RNA_4 + H+. b2589_RNA_3_modif_2, no gene assigned.
- RluD_mono + b2589_RNA_4 <-> b2589_RNA_4_RluD_mono. b2589_RNA_4_modif_1, no gene assigned.
- b2589_RNA_4_RluD_mono -> RluD_mono_inact + b2589_RNA_5. b2589_RNA_4_modif_2, no gene assigned.
- RluD_mono + b2589_v1_RNA_2 <-> b2589_v1_RNA_2_RluD_mono. b2589_v1_RNA_2_modif_1, no gene assigned.
- b2589_v1_RNA_2_RluD_mono -> RluD_mono_inact + b2589_v1_RNA_3. b2589_v1_RNA_2_modif_2, no gene assigned.
- RluD_mono + amet + b2589_v1_RNA_3 <-> b2589_v1_RNA_3_RluD_mono. b2589_v1_RNA_3_modif_1, no gene assigned.
- b2589_v1_RNA_3_RluD_mono -> RluD_mono_inact + S-Adenosyl-L-homocysteine + b2589_v1_RNA_4 + H+. b2589_v1_RNA_3_modif_2, no gene assigned.
- RluD_mono + b2589_v1_RNA_4 <-> b2589_v1_RNA_4_RluD_mono. b2589_v1_RNA_4_modif_1, no gene assigned.
- b2589_v1_RNA_4_RluD_mono -> RluD_mono_inact + b2589_v1_RNA_5. b2589_v1_RNA_4_modif_2, no gene assigned.
- RluD_mono + b3275_RNA_2 <-> b3275_RNA_2_RluD_mono. b3275_RNA_2_modif_1, no gene assigned.
- b3275_RNA_2_RluD_mono -> RluD_mono_inact + b3275_RNA_3. b3275_RNA_2_modif_2, no gene assigned.
- RluD_mono + amet + b3275_RNA_3 <-> b3275_RNA_3_RluD_mono. b3275_RNA_3_modif_1, no gene assigned.
- b3275_RNA_3_RluD_mono -> RluD_mono_inact + S-Adenosyl-L-homocysteine + b3275_RNA_4 + H+. b3275_RNA_3_modif_2, no gene assigned.
- RluD_mono + b3275_RNA_4 <-> b3275_RNA_4_RluD_mono. b3275_RNA_4_modif_1, no gene assigned.
- b3275_RNA_4_RluD_mono -> RluD_mono_inact + b3275_RNA_5. b3275_RNA_4_modif_2, no gene assigned.
- RluD_mono + b3275_v1_RNA_2 <-> b3275_v1_RNA_2_RluD_mono. b3275_v1_RNA_2_modif_1, no gene assigned.
- b3275_v1_RNA_2_RluD_mono -> RluD_mono_inact + b3275_v1_RNA_3. b3275_v1_RNA_2_modif_2, no gene assigned.
- RluD_mono + amet + b3275_v1_RNA_3 <-> b3275_v1_RNA_3_RluD_mono. b3275_v1_RNA_3_modif_1, no gene assigned.
- b3275_v1_RNA_3_RluD_mono -> RluD_mono_inact + S-Adenosyl-L-homocysteine + b3275_v1_RNA_4 + H+. b3275_v1_RNA_3_modif_2, no gene assigned.
- RluD_mono + b3275_v1_RNA_4 <-> b3275_v1_RNA_4_RluD_mono. b3275_v1_RNA_4_modif_1, no gene assigned.
- b3275_v1_RNA_4_RluD_mono -> RluD_mono_inact + b3275_v1_RNA_5. b3275_v1_RNA_4_modif_2, no gene assigned.
- RluD_mono + b3758_RNA_2 <-> b3758_RNA_2_RluD_mono. b3758_RNA_2_modif_1, no gene assigned.
- b3758_RNA_2_RluD_mono -> RluD_mono_inact + b3758_RNA_3. b3758_RNA_2_modif_2, no gene assigned.
- RluD_mono + amet + b3758_RNA_3 <-> b3758_RNA_3_RluD_mono. b3758_RNA_3_modif_1, no gene assigned.
- b3758_RNA_3_RluD_mono -> RluD_mono_inact + S-Adenosyl-L-homocysteine + b3758_RNA_4 + H+. b3758_RNA_3_modif_2, no gene assigned.
- RluD_mono + b3758_RNA_4 <-> b3758_RNA_4_RluD_mono. b3758_RNA_4_modif_1, no gene assigned.
- b3758_RNA_4_RluD_mono -> RluD_mono_inact + b3758_RNA_5. b3758_RNA_4_modif_2, no gene assigned.
- RluD_mono + b3758_v1_RNA_2 <-> b3758_v1_RNA_2_RluD_mono. b3758_v1_RNA_2_modif_1, no gene assigned.
- b3758_v1_RNA_2_RluD_mono -> RluD_mono_inact + b3758_v1_RNA_3. b3758_v1_RNA_2_modif_2, no gene assigned.
- RluD_mono + amet + b3758_v1_RNA_3 <-> b3758_v1_RNA_3_RluD_mono. b3758_v1_RNA_3_modif_1, no gene assigned.
- b3758_v1_RNA_3_RluD_mono -> RluD_mono_inact + S-Adenosyl-L-homocysteine + b3758_v1_RNA_4 + H+. b3758_v1_RNA_3_modif_2, no gene assigned.
- RluD_mono + b3758_v1_RNA_4 <-> b3758_v1_RNA_4_RluD_mono. b3758_v1_RNA_4_modif_1, no gene assigned.
- b3758_v1_RNA_4_RluD_mono -> RluD_mono_inact + b3758_v1_RNA_5. b3758_v1_RNA_4_modif_2, no gene assigned.
- RluD_mono + b3854_RNA_2 <-> b3854_RNA_2_RluD_mono. b3854_RNA_2_modif_1, no gene assigned.
- b3854_RNA_2_RluD_mono -> RluD_mono_inact + b3854_RNA_3. b3854_RNA_2_modif_2, no gene assigned.
- RluD_mono + amet + b3854_RNA_3 <-> b3854_RNA_3_RluD_mono. b3854_RNA_3_modif_1, no gene assigned.
- b3854_RNA_3_RluD_mono -> RluD_mono_inact + S-Adenosyl-L-homocysteine + b3854_RNA_4 + H+. b3854_RNA_3_modif_2, no gene assigned.
- RluD_mono + b3854_RNA_4 <-> b3854_RNA_4_RluD_mono. b3854_RNA_4_modif_1, no gene assigned.
- b3854_RNA_4_RluD_mono -> RluD_mono_inact + b3854_RNA_5. b3854_RNA_4_modif_2, no gene assigned.
- RluD_mono + b3970_RNA_2 <-> b3970_RNA_2_RluD_mono. b3970_RNA_2_modif_1, no gene assigned.
- b3970_RNA_2_RluD_mono -> RluD_mono_inact + b3970_RNA_3. b3970_RNA_2_modif_2, no gene assigned.
- RluD_mono + amet + b3970_RNA_3 <-> b3970_RNA_3_RluD_mono. b3970_RNA_3_modif_1, no gene assigned.
- b3970_RNA_3_RluD_mono -> RluD_mono_inact + S-Adenosyl-L-homocysteine + b3970_RNA_4 + H+. b3970_RNA_3_modif_2, no gene assigned.
- RluD_mono + b3970_RNA_4 <-> b3970_RNA_4_RluD_mono. b3970_RNA_4_modif_1, no gene assigned.
- b3970_RNA_4_RluD_mono -> RluD_mono_inact + b3970_RNA_5. b3970_RNA_4_modif_2, no gene assigned.
- RluD_mono + b3970_v1_RNA_2 <-> b3970_v1_RNA_2_RluD_mono. b3970_v1_RNA_2_modif_1, no gene assigned.
- b3970_v1_RNA_2_RluD_mono -> RluD_mono_inact + b3970_v1_RNA_3. b3970_v1_RNA_2_modif_2, no gene assigned.
- RluD_mono + amet + b3970_v1_RNA_3 <-> b3970_v1_RNA_3_RluD_mono. b3970_v1_RNA_3_modif_1, no gene assigned.
- b3970_v1_RNA_3_RluD_mono -> RluD_mono_inact + S-Adenosyl-L-homocysteine + b3970_v1_RNA_4 + H+. b3970_v1_RNA_3_modif_2, no gene assigned.
- RluD_mono + b3970_v1_RNA_4 <-> b3970_v1_RNA_4_RluD_mono. b3970_v1_RNA_4_modif_1, no gene assigned.
- b3970_v1_RNA_4_RluD_mono -> RluD_mono_inact + b3970_v1_RNA_5. b3970_v1_RNA_4_modif_2, no gene assigned.
- RluD_mono + b4009_RNA_2 <-> b4009_RNA_2_RluD_mono. b4009_RNA_2_modif_1, no gene assigned.
- b4009_RNA_2_RluD_mono -> RluD_mono_inact + b4009_RNA_3. b4009_RNA_2_modif_2, no gene assigned.
- RluD_mono + amet + b4009_RNA_3 <-> b4009_RNA_3_RluD_mono. b4009_RNA_3_modif_1, no gene assigned.
- b4009_RNA_3_RluD_mono -> RluD_mono_inact + S-Adenosyl-L-homocysteine + b4009_RNA_4 + H+. b4009_RNA_3_modif_2, no gene assigned.
- RluD_mono + b4009_RNA_4 <-> b4009_RNA_4_RluD_mono. b4009_RNA_4_modif_1, no gene assigned.
- b4009_RNA_4_RluD_mono -> RluD_mono_inact + b4009_RNA_5. b4009_RNA_4_modif_2, no gene assigned.
- RluD_mono + RluD_mono_Prot_min_slack + 100000 RluD_mono_Prot_max_slack ->. DM_RluD_mono, no gene assigned.
- MeT_23S_1835 + amet + b2589_RNA_1 <-> b2589_RNA_1_MeT_23S_1835. b2589_RNA_1_modif_1, no gene assigned.
- b2589_RNA_1_MeT_23S_1835 -> MeT_23S_1835_inact + S-Adenosyl-L-homocysteine + b2589_RNA_2 + H+. b2589_RNA_1_modif_2, no gene assigned.
- MeT_23S_1835 + amet + b2589_v1_RNA_1 <-> b2589_v1_RNA_1_MeT_23S_1835. b2589_v1_RNA_1_modif_1, no gene assigned.
- b2589_v1_RNA_1_MeT_23S_1835 -> MeT_23S_1835_inact + S-Adenosyl-L-homocysteine + b2589_v1_RNA_2 + H+. b2589_v1_RNA_1_modif_2, no gene assigned.
- MeT_23S_1835 + amet + b3275_RNA_1 <-> b3275_RNA_1_MeT_23S_1835. b3275_RNA_1_modif_1, no gene assigned.
- b3275_RNA_1_MeT_23S_1835 -> MeT_23S_1835_inact + S-Adenosyl-L-homocysteine + b3275_RNA_2 + H+. b3275_RNA_1_modif_2, no gene assigned.
- MeT_23S_1835 + amet + b3275_v1_RNA_1 <-> b3275_v1_RNA_1_MeT_23S_1835. b3275_v1_RNA_1_modif_1, no gene assigned.
- b3275_v1_RNA_1_MeT_23S_1835 -> MeT_23S_1835_inact + S-Adenosyl-L-homocysteine + b3275_v1_RNA_2 + H+. b3275_v1_RNA_1_modif_2, no gene assigned.